Pathway: Microbial metabolism in diverse environments - Lentilactobacillus laojiaonis
KEGG pathway llao01120
Organism: Lentilactobacillus laojiaonis (Prokaryotes > Bacteria > Bacilli > Lentilactobacillus)
Projected from a reference pathway through KEGG orthologs, so not all of it need apply to this organism.
Only part of this genome's gene assignments is listed here.
Class: Pathway map

[Pentose phosphate pathway, oxidative phase, glucose-6P => ribulose-5P (module M00006, complete in this genome)]
(1) beta-D-Glucose 6-phosphate <=> D-Glucono-1,5-lactone 6-phosphate. beta-D-Glucose 6-phosphate + NADP+ <=> D-Glucono-1,5-lactone 6-phosphate + NADPH + H+ (R02736, EC 1.1.1.363, 1.1.1.49). Catalysed by glucose-6-phosphate 1-dehydrogenase: zwf (LHL71_00275). Alternatively: beta-D-Glucose 6-phosphate + NAD+ <=> D-Glucono-1,5-lactone 6-phosphate + NADH + H+ (R10907, EC 1.1.1.363). Catalysed by glucose-6-phosphate 1-dehydrogenase: zwf.
(2) D-Glucono-1,5-lactone 6-phosphate <=> 6-Phospho-D-gluconate. D-Glucono-1,5-lactone 6-phosphate + H2O <=> 6-Phospho-D-gluconate (R02035, EC 3.1.1.31). Catalysed by 6-phosphogluconolactonase: LHL71_00635.
(3) 6-Phospho-D-gluconate <=> D-Ribulose 5-phosphate. 6-Phospho-D-gluconate + NADP+ <=> D-Ribulose 5-phosphate + CO2 + NADPH + H+ (R01528, EC 1.1.1.44). Catalysed by 6-phosphogluconate dehydrogenase: gndA (LHL71_00270), gnd (LHL71_00390). Alternatively: 6-Phospho-D-gluconate + NAD+ <=> D-Ribulose 5-phosphate + CO2 + NADH + H+ (R10221, EC 1.1.1.343). Catalysed by 6-phosphogluconate dehydrogenase: gndA, gnd.

[Pentose phosphate pathway, archaea, fructose-6P => ribose-5P (module M00580, complete in this genome)]
(1) D-Fructose 6-phosphate <=> D-arabino-Hex-3-ulose 6-phosphate. D-arabino-Hex-3-ulose 6-phosphate <=> D-Fructose 6-phosphate (R05339, EC 5.3.1.27). Catalysed by 6-phospho-3-hexuloisomerase: hxlB (LHL71_06160).
(2) D-arabino-Hex-3-ulose 6-phosphate <=> D-Ribulose 5-phosphate. D-Ribulose 5-phosphate + Formaldehyde <=> D-arabino-Hex-3-ulose 6-phosphate (R05338, EC 4.1.2.43). Catalysed by 3-hexulose-6-phosphate synthase: LHL71_06165.
(3) D-Ribulose 5-phosphate <=> D-Ribose 5-phosphate. D-Ribose 5-phosphate <=> D-Ribulose 5-phosphate (R01056, EC 5.3.1.6). Catalysed by ribose 5-phosphate isomerase A: rpiA (LHL71_04855).

[Phosphate acetyltransferase-acetate kinase pathway, acetyl-CoA => acetate (module M00579, complete in this genome)]
(1) Acetyl-CoA <=> Acetyl phosphate. Acetyl-CoA + Orthophosphate <=> CoA + Acetyl phosphate (R00230, EC 2.3.1.8). Catalysed by phosphate acetyltransferase: pta (LHL71_04470).
(2) Acetyl phosphate <=> Acetate. ATP + Acetate <=> ADP + Acetyl phosphate (R00315, EC 2.7.2.1). Catalysed by acetate kinase: LHL71_00395, LHL71_03800.

[Pentose phosphate pathway (Pentose phosphate cycle) (module M00004, partly present)]
(1) beta-D-Glucose 6-phosphate <=> D-Glucono-1,5-lactone 6-phosphate. Reaction R02736 (zwf), as in step 1 of module M00006. Alternatively: Reaction R10907 (zwf), as in step 1 of module M00006.
(2) D-Glucono-1,5-lactone 6-phosphate <=> 6-Phospho-D-gluconate. Reaction R02035 (LHL71_00635), as in step 2 of module M00006.
(3) 6-Phospho-D-gluconate <=> D-Ribulose 5-phosphate. Reaction R01528 (gndA, gnd), as in step 3 of module M00006. Alternatively: Reaction R10221 (gndA, gnd), as in step 3 of module M00006.
(4) D-Ribulose 5-phosphate <=> D-Xylulose 5-phosphate (R01529, EC 5.1.3.1). Catalysed by ribulose-phosphate 3-epimerase: rpe (LHL71_02810).
(5) From the product of step 3: D-Ribulose 5-phosphate <=> D-Ribose 5-phosphate. Reaction R01056 (rpiA), as in step 3 of module M00580.
(6) D-Ribose 5-phosphate + D-Xylulose 5-phosphate <=> Sedoheptulose 7-phosphate + D-Glyceraldehyde 3-phosphate. Reaction R01641.
(7) Sedoheptulose 7-phosphate + D-Glyceraldehyde 3-phosphate <=> D-Erythrose 4-phosphate + D-Fructose 6-phosphate. Reaction R08575.
(8) D-Erythrose 4-phosphate + D-Xylulose 5-phosphate <=> D-Fructose 6-phosphate + D-Glyceraldehyde 3-phosphate. Reaction R01067.
(9) D-Fructose 6-phosphate <=> alpha-D-Glucose 6-phosphate. alpha-D-Glucose 6-phosphate <=> D-Fructose 6-phosphate (R13199, EC 5.3.1.9). Catalysed by glucose-6-phosphate isomerase: LHL71_04310.
(10) alpha-D-Glucose 6-phosphate <=> beta-D-Glucose 6-phosphate (R02739, EC 5.3.1.9). Catalysed by glucose-6-phosphate isomerase: LHL71_04310.

[Semi-phosphorylative Entner-Doudoroff pathway, gluconate => glycerate-3P (module M00308, partly present)]
(1) D-Gluconic acid <=> 2-Dehydro-3-deoxy-D-gluconate. Reaction R01538.
(2) 2-Dehydro-3-deoxy-D-gluconate <=> 2-Dehydro-3-deoxy-6-phospho-D-gluconate. ATP + 2-Dehydro-3-deoxy-D-gluconate <=> ADP + 2-Dehydro-3-deoxy-6-phospho-D-gluconate (R01541, EC 2.7.1.45). Catalysed by 2-dehydro-3-deoxygluconokinase: LHL71_06170.
(3) 2-Dehydro-3-deoxy-6-phospho-D-gluconate <=> D-Glyceraldehyde 3-phosphate + Pyruvate. Reaction R05605.
(4) D-Glyceraldehyde 3-phosphate <=> 3-Phospho-D-glyceroyl phosphate. D-Glyceraldehyde 3-phosphate + Orthophosphate + NAD+ <=> 3-Phospho-D-glyceroyl phosphate + NADH + H+ (R01061, EC 1.2.1.12). Catalysed by glyceraldehyde 3-phosphate dehydrogenase (phosphorylating): gap (LHL71_04520).
(5) 3-Phospho-D-glyceroyl phosphate <=> 3-Phospho-D-glycerate. ATP + 3-Phospho-D-glycerate <=> ADP + 3-Phospho-D-glyceroyl phosphate (R01512, EC 2.7.2.3). Catalysed by phosphoglycerate kinase: LHL71_04515.

[Further reactions]
  Fumarate <=> (S)-Malate. (S)-Malate <=> Fumarate + H2O (R01082, EC 4.2.1.2). Catalysed by fumarate hydratase, class II: LHL71_04870.
  Acetoacetyl-CoA <=> Acetyl-CoA. 2 Acetyl-CoA <=> CoA + Acetoacetyl-CoA (R00238, EC 2.3.1.9). Catalysed by acetyl-CoA C-acetyltransferase: LHL71_00230.
  2-Hydroxymuconate <=> gamma-Oxalocrotonate (R03966, EC 5.3.2.6). Catalysed by 4-oxalocrotonate tautomerase: LHL71_03295.
  Acetaldehyde <=> Acetyl-CoA. Acetaldehyde + CoA + NAD+ <=> Acetyl-CoA + NADH + H+ (R00228, EC 1.2.1.10). Catalysed by acetaldehyde dehydrogenase / alcohol dehydrogenase: adhE (LHL71_00310).
  2-Hydroxy-5-methyl-cis,cis-muconate <=> 2-Oxo-5-methyl-cis-muconate (R05389, EC 5.3.2.6). Catalysed by 4-oxalocrotonate tautomerase: LHL71_03295.
  D-Glyceraldehyde 3-phosphate <=> Glycerone phosphate (R01015, EC 5.3.1.1). Catalysed by triosephosphate isomerase (TIM): tpiA (LHL71_04510).
  Glycine <=> L-Serine. 5,10-Methylenetetrahydrofolate + Glycine + H2O <=> Tetrahydrofolate + L-Serine (R00945, EC 2.1.2.1). Catalysed by glycine hydroxymethyltransferase: LHL71_04230.
  2-Phospho-D-glycerate <=> Phosphoenolpyruvate. 2-Phospho-D-glycerate <=> Phosphoenolpyruvate + H2O (R00658, EC 4.2.1.11). Catalysed by enolase 1/2/3: eno (LHL71_04505).
  Formate + Tetrahydrofolate <=> 10-Formyltetrahydrofolate. Tetrahydrofolate + Formate + ATP <=> ADP + Orthophosphate + 10-Formyltetrahydrofolate (R00943, EC 6.3.4.3). Catalysed by formate--tetrahydrofolate ligase: LHL71_03200.
  10-Formyltetrahydrofolate <=> 5,10-Methenyltetrahydrofolate. 5,10-Methenyltetrahydrofolate + H2O <=> 10-Formyltetrahydrofolate + H+ (R01655, EC 3.5.4.9). Catalysed by methylenetetrahydrofolate dehydrogenase (NADP+) / methenyltetrahydrofolate cyclohydrolase: LHL71_02725.
  5,10-Methenyltetrahydrofolate <=> 5,10-Methylenetetrahydrofolate. 5,10-Methylenetetrahydrofolate + NADP+ <=> 5,10-Methenyltetrahydrofolate + NADPH (R01220, EC 1.5.1.5). Catalysed by methylenetetrahydrofolate dehydrogenase (NADP+) / methenyltetrahydrofolate cyclohydrolase: LHL71_02725.
  L-Ribulose 5-phosphate <=> D-Xylulose 5-phosphate (R05850, EC 5.1.3.4). Catalysed by L-ribulose-5-phosphate 4-epimerase: LHL71_05620.
  Pyruvate <=> Phosphoenolpyruvate. ATP + Pyruvate <=> ADP + Phosphoenolpyruvate (R00200, EC 2.7.1.40). Catalysed by pyruvate kinase: pyk (LHL71_03440).
  3-Phospho-D-glycerate <=> 3-Phosphonooxypyruvate. 3-Phospho-D-glycerate + NAD+ <=> 3-Phosphonooxypyruvate + NADH + H+ (R01513, EC 1.1.1.95). Catalysed by D-3-phosphoglycerate dehydrogenase / 2-oxoglutarate reductase: LHL71_00410.
  D-Fructose 6-phosphate <=> D-Erythrose 4-phosphate. D-Fructose 6-phosphate + Orthophosphate <=> Acetyl phosphate + D-Erythrose 4-phosphate + H2O (R00761, EC 4.1.2.22). Catalysed by xylulose-5-phosphate/fructose-6-phosphate phosphoketolase: LHL71_00340.
  D-Ribose 5-phosphate <=> 5-Phospho-alpha-D-ribose 1-diphosphate. ATP + D-Ribose 5-phosphate <=> AMP + 5-Phospho-alpha-D-ribose 1-diphosphate (R01049, EC 2.7.6.1). Catalysed by ribose-phosphate pyrophosphokinase: LHL71_01895, LHL71_05225.
  L-Serine <=> 5,10-Methylenetetrahydromethanopterin. L-Serine + 5,6,7,8-Tetrahydromethanopterin <=> 5,10-Methylenetetrahydromethanopterin + Glycine + H2O (R09099, EC 2.1.2.1). Catalysed by glycine hydroxymethyltransferase: LHL71_04230.
  2-Phospho-D-glycerate <=> 3-Phospho-D-glycerate (R01518, EC 5.4.2.11). Catalysed by 2,3-bisphosphoglycerate-dependent phosphoglycerate mutase: LHL71_04865, LHL71_05705.
  alpha-D-Glucose 6-phosphate <=> beta-D-Fructose 6-phosphate (R02740, EC 5.3.1.9). Catalysed by glucose-6-phosphate isomerase: LHL71_04310.
  D-Gluconic acid <=> 6-Phospho-D-gluconate. ATP + D-Gluconic acid <=> ADP + 6-Phospho-D-gluconate (R01737, EC 2.7.1.12). Catalysed by gluconokinase: gntK (LHL71_01410).
  Ammonia <=> L-Glutamine. ATP + L-Glutamate + Ammonia <=> ADP + Orthophosphate + L-Glutamine (R00253, EC 6.3.1.2). Catalysed by glutamine synthetase: glnA (LHL71_02665).
  3'-Phosphoadenylyl sulfate <=> Adenylyl sulfate. 3'-Phosphoadenylyl sulfate + H2O <=> Adenylyl sulfate + Orthophosphate (R00508, EC 3.1.3.7). Catalysed by bifunctional oligoribonuclease and PAP phosphatase NrnA: LHL71_03945.
  Carbamoyl phosphate <=> Ammonia + CO2. ATP + Ammonia + HCO3- <=> ADP + Carbamoyl phosphate + H2O (R00150, EC 2.7.2.2). Catalysed by carbamate kinase: arcC (LHL71_06095).
  D-Glucose 1-phosphate <=> UDP-glucose. UTP + D-Glucose 1-phosphate <=> Diphosphate + UDP-glucose (R00289, EC 2.7.7.9). Catalysed by UTP--glucose-1-phosphate uridylyltransferase: galU (LHL71_04570).
  (R)-Lactate <=> Pyruvate. (R)-Lactate + NAD+ <=> Pyruvate + NADH + H+ (R00704, EC 1.1.1.28). Catalysed by D-lactate dehydrogenase: LHL71_03725, LHL71_04760.
  Ethanol <=> Acetaldehyde. Ethanol + NAD+ <=> Acetaldehyde + NADH + H+ (R00754, EC 1.1.1.1). Catalysed by acetaldehyde dehydrogenase / alcohol dehydrogenase: adhE; alcohol dehydrogenase, propanol-preferring: adhP (LHL71_02540).
  alpha-D-Glucose <=> beta-D-Glucose (R01602, EC 5.1.3.3). Catalysed by aldose 1-epimerase: LHL71_05635.
  beta-D-Glucose <=> D-Glucono-1,5-lactone. beta-D-Glucose + NAD+ <=> D-Glucono-1,5-lactone + NADH + H+ (R01520, EC 1.1.1.47). Catalysed by glucose 1-dehydrogenase: LHL71_05700.
  beta-D-Glucose <=> D-Glucono-1,5-lactone. beta-D-Glucose + NADP+ <=> D-Glucono-1,5-lactone + NADPH + H+ (R01521, EC 1.1.1.47). Catalysed by glucose 1-dehydrogenase: LHL71_05700.
  beta-D-Glucose <=> beta-D-Glucose 6-phosphate. ATP + beta-D-Glucose <=> ADP + beta-D-Glucose 6-phosphate (R01600, EC 2.7.1.2). Catalysed by glucokinase: LHL71_02635.
  alpha-D-Glucose <=> alpha-D-Glucose 6-phosphate. ATP + alpha-D-Glucose <=> ADP + alpha-D-Glucose 6-phosphate (R01786, EC 2.7.1.2). Catalysed by glucokinase: LHL71_02635.
  D-Glucose 1-phosphate <=> alpha-D-Glucose 6-phosphate (R00959, EC 5.4.2.2). Catalysed by phosphoglucomutase: LHL71_00420.
  Butanal <=> Butanoyl-CoA. Butanal + CoA + NAD+ <=> Butanoyl-CoA + NADH + H+ (R01172, EC 1.2.1.10). Catalysed by acetaldehyde dehydrogenase / alcohol dehydrogenase: adhE.
  Benzoyl phosphate <=> Benzoate. Benzoyl phosphate + H2O <=> Benzoate + Orthophosphate (R01421, EC 3.6.1.7). Catalysed by acylphosphatase: LHL71_02560.
  L-Homoserine <=> O-Phospho-L-homoserine. ATP + L-Homoserine <=> ADP + O-Phospho-L-homoserine (R01771, EC 2.7.1.39). Catalysed by homoserine kinase: thrB (LHL71_04955).
  (S)-Lactate <=> Pyruvate. (S)-Lactate + NAD+ <=> Pyruvate + NADH + H+ (R00703, EC 1.1.1.27). Catalysed by L-lactate dehydrogenase: LHL71_05135, LHL71_06005.
  (S)-Lactate <=> (S)-Malate. (S)-Malate <=> (S)-Lactate + CO2 (R11074, EC 4.1.1.101). Catalysed by malolactic enzyme: LHL71_05650.
  D-Fructose <=> D-Fructose 1-phosphate. Protein N(pi)-phospho-L-histidine + D-Fructose <=> Protein histidine + D-Fructose 1-phosphate (R03232, EC 2.7.1.202). Catalysed by fructose PTS system EIIB component: LHL71_04910.
  trans-3-Chloro-2-propene-1-ol <=> trans-3-Chloroallyl aldehyde. trans-3-Chloro-2-propene-1-ol + NAD+ <=> trans-3-Chloroallyl aldehyde + NADH + H+ (R05233, EC 1.1.1.1). Catalysed by acetaldehyde dehydrogenase / alcohol dehydrogenase: adhE; alcohol dehydrogenase, propanol-preferring: adhP.
  cis-3-Chloro-2-propene-1-ol <=> cis-3-Chloroallyl aldehyde. cis-3-Chloro-2-propene-1-ol + NAD+ <=> cis-3-Chloroallyl aldehyde + NADH + H+ (R05234, EC 1.1.1.1). Catalysed by acetaldehyde dehydrogenase / alcohol dehydrogenase: adhE; alcohol dehydrogenase, propanol-preferring: adhP.
  1-Hydroxymethylnaphthalene <=> 1-Naphthaldehyde. 1-Hydroxymethylnaphthalene + NAD+ <=> 1-Naphthaldehyde + NADH + H+ (R06917, EC 1.1.1.1). Catalysed by acetaldehyde dehydrogenase / alcohol dehydrogenase: adhE; alcohol dehydrogenase, propanol-preferring: adhP.
  (2-Naphthyl)methanol <=> 2-Naphthaldehyde. (2-Naphthyl)methanol + NAD+ <=> 2-Naphthaldehyde + NADH + H+ (R06927, EC 1.1.1.1). Catalysed by acetaldehyde dehydrogenase / alcohol dehydrogenase: adhE; alcohol dehydrogenase, propanol-preferring: adhP.

[Modules complete in this genome]
  Pentose phosphate pathway, oxidative phase, glucose-6P => ribulose-5P (M00006)
  Phosphate acetyltransferase-acetate kinase pathway, acetyl-CoA => acetate (M00579)
  Pentose phosphate pathway, archaea, fructose-6P => ribose-5P (M00580)
